Phenylalanine metabolism in Bacteroides nov ERR1022456
Subsystem of AGORA2 Bacteroides nov ERR1022456, a genome-scale metabolic model of Bacteroides nov ERR1022456, version 2.01. It holds 11 reactions and 11 genes.

- D-Erythrose 4-phosphate + Water + Phosphoenolpyruvate -> 2-Dehydro-3-deoxy-D-arabino-heptonate 7-phosphate + hydrogenphosphate in the cytosol. 3-deoxy-D-arabino-heptulosonate 7-phosphate synthetase (EC 4.1.2.15), encoded by ERR1022456.contigs.RAST.CDS.3972 and unknown genes.
- 2-Dehydro-3-deoxy-D-arabino-heptonate 7-phosphate -> 3-Dehydroquinate + hydrogenphosphate in the cytosol. 3-dehydroquinate synthase (EC 4.2.3.4), encoded by ERR1022456.contigs.RAST.CDS.658.
- 3-Dehydroquinate -> 3-Dehydroshikimate + Water in the cytosol. 3-dehydroquinate dehydratase, irreversible (EC 4.2.1.10), encoded by ERR1022456.contigs.RAST.CDS.2099.
- 3-Dehydroshikimate + proton + Nicotinamide adenine dinucleotide phosphate - reduced <-> Nicotinamide adenine dinucleotide phosphate + Shikimate in the cytosol. shikimate dehydrogenase (EC 1.1.1.25), encoded by ERR1022456.contigs.RAST.CDS.1123.
- ATP + Shikimate -> ADP + proton + Shikimate 5-phosphate in the cytosol. shikimate kinase (EC 2.7.1.71), encoded by ERR1022456.contigs.RAST.CDS.2312.
- Phosphoenolpyruvate + Shikimate 5-phosphate <-> 5-O-(1-Carboxyvinyl)-3-phosphoshikimate + hydrogenphosphate in the cytosol. 3-phosphoshikimate 1-carboxyvinyltransferase (EC 2.5.1.19), encoded by ERR1022456.contigs.RAST.CDS.673.
- 5-O-(1-Carboxyvinyl)-3-phosphoshikimate -> chorismate + hydrogenphosphate in the cytosol. chorismate synthase (EC 4.2.3.5), encoded by ERR1022456.contigs.RAST.CDS.3842.
- chorismate -> Prephenate in the cytosol. chorismate mutase (EC 5.4.99.5), no gene assigned.
- L-Arogenate + Oxaloacetate <-> L-aspartate + Prephenate in the cytosol. L-arogenate:2-oxoglutarate aminotransferase (EC 2.6.1.57), encoded by ERR1022456.contigs.RAST.CDS.3971 or ERR1022456.contigs.RAST.CDS.2282.
- proton + Prephenate -> Carbon dioxide + Water + keto-phenylpyruvate in the cytosol. prephenate dehydratase (EC 4.2.1.51), encoded by ERR1022456.contigs.RAST.CDS.3970.
- 2-Oxoglutarate + L-phenylalanine <-> L-glutamate + keto-phenylpyruvate in the cytosol. Phenylalanine Transaminase (EC 2.6.1.1, 2.6.1.42, 2.6.1.5, 2.6.1.57, 2.6.1.58, 2.6.1.9), encoded by ERR1022456.contigs.RAST.CDS.3971 or (ERR1022456.contigs.RAST.CDS.3545 and ERR1022456.contigs.RAST.CDS.2282).

Genes: ERR1022456.contigs.RAST.CDS.3842, ERR1022456.contigs.RAST.CDS.3972, ERR1022456.contigs.RAST.CDS.658, ERR1022456.contigs.RAST.CDS.2099, ERR1022456.contigs.RAST.CDS.3971, ERR1022456.contigs.RAST.CDS.2282, ERR1022456.contigs.RAST.CDS.3545, ERR1022456.contigs.RAST.CDS.3970, ERR1022456.contigs.RAST.CDS.673, ERR1022456.contigs.RAST.CDS.1123, ERR1022456.contigs.RAST.CDS.2312